Ribosome - Gardnerella vaginalis 409-05
KEGG pathway gva03010
Organism: Gardnerella vaginalis 409-05 (Prokaryotes > Bacteria > Actinomycetota > Gardnerella)
Genes are placed on KEGG's reference pathway by orthology. The organism may not use every step.
Only part of this genome's gene assignments is listed here.
Class: Genetic Information Processing > Translation

Genes:
* rplA (HMPREF0424_1209): large subunit ribosomal protein L1 [K02863]
* rplJ (HMPREF0424_0226): large subunit ribosomal protein L10 [K02864]
* rplM (HMPREF0424_0252): ribosomal protein L13 [K02871]
* rplO (HMPREF0424_0270): large subunit ribosomal protein L15 [K02876]
* rplP (HMPREF0424_0261): large subunit ribosomal protein L16 [K02878]
* rplQ (HMPREF0424_0278): large subunit ribosomal protein L17 [K02879]
* rplR (HMPREF0424_0267): large subunit ribosomal protein L18 [K02881]
* rplT (HMPREF0424_0477): large subunit ribosomal protein L20 [K02887]
* rplV (HMPREF0424_0259): large subunit ribosomal protein L22 [K02890]
* rplW (HMPREF0424_0257): large subunit ribosomal protein L23 [K02892]
* rplX (HMPREF0424_0263): large subunit ribosomal protein L24 [K02895]
* HMPREF0424_0859: ribosomal protein L25, Ctc-form [K02897]
* rpmA (HMPREF0424_1223): large subunit ribosomal protein L27 [K02899]
* rpmB (HMPREF0424_0315): large subunit ribosomal protein L28 [K02902]
* rpmC (HMPREF0424_0262): large subunit ribosomal protein L29 [K02904]
* rplC (HMPREF0424_0255): large subunit ribosomal protein L3 [K02906]
* rpmD (HMPREF0424_0269): large subunit ribosomal protein L30 [K02907]
* rpmE (HMPREF0424_1087): large subunit ribosomal protein L31 [K02909]
* rpmF (HMPREF0424_0335): large subunit ribosomal protein L32 [K02911]
* rpmG (HMPREF0424_0239): large subunit ribosomal protein L33 [K02913]
* rpmH (HMPREF0424_0046): large subunit ribosomal protein L34 [K02914]
* rpmI (HMPREF0424_0476): large subunit ribosomal protein L35 [K02916]
* rpmJ (HMPREF0424_0274): large subunit ribosomal protein L36 [K02919]
* rplD (HMPREF0424_0256): large subunit ribosomal protein L4 [K02926]
* rplE (HMPREF0424_0264): large subunit ribosomal protein L5 [K02931]
* rplL (HMPREF0424_0227): large subunit ribosomal protein L7/L12 [K02935]
* rplI (HMPREF0424_0311): large subunit ribosomal protein L9 [K02939]
* rpsA (HMPREF0424_0601): small subunit ribosomal protein S1 [K02945]
* rpsK (HMPREF0424_0276): small subunit ribosomal protein S11 [K02948]
* rpsL (HMPREF0424_1098): small subunit ribosomal protein S12 [K02950]
* rpsM (HMPREF0424_0275): small subunit ribosomal protein S13 [K02952]
* rpsO (HMPREF0424_0212): small subunit ribosomal protein S15 [K02956]
* rpsP (HMPREF0424_0326): small subunit ribosomal protein S16 [K02959]
* rpsR (HMPREF0424_0310): small subunit ribosomal protein S18 [K02963]
* rpsB (HMPREF0424_0809): small subunit ribosomal protein S2 [K02967]
* rpsT (HMPREF0424_0854): ribosomal protein S20 [K02968]
* rpsC (HMPREF0424_0260): small subunit ribosomal protein S3 [K02982]
* rpsD (HMPREF0424_0369): small subunit ribosomal protein S4 [K02986]
* rpsE (HMPREF0424_0268): small subunit ribosomal protein S5 [K02988]
* rpsF (HMPREF0424_0308): small subunit ribosomal protein S6 [K02990]
* rpsG (HMPREF0424_1097): small subunit ribosomal protein S7 [K02992]
* rpsH (HMPREF0424_0265): small subunit ribosomal protein S8 [K02994]
* rpsI (HMPREF0424_0253): small subunit ribosomal protein S9 [K02996]
